One subsystem of test (arendma/Crekapp), a genome-scale metabolic model of an organism or community that the file does not name: 36 reactions and 18 genes.

reaction | equation | compartment | EC | gene rule | PMID
glucose-6-phosphate-1-dehydrogenase (g6p-A) | alpha-D-glucose 6 phosphate + NADP+ → 6-phospho-D-glucono-1,5-lactone + H+ + NADPH | cytosol | 1.1.1.49 | A0A2K3CQK6 | -
ribokinase (deoxyribose) (No1) | ATP + Deoxyribose + 2.7233e-05 prot_A0A2K3D9E8 → 2-Deoxy-D-ribose 5-phosphate + ADP + H+ | cytosol | - | A0A2K3D9E8 | -
glucose 6-phosphate dehydrogenase (g6p-B) (No1) | beta-D-glucose 6-phosphate [chloroplast] + NADP+ [chloroplast] + 4.8648e-07 prot_A0A2K3DHV5 [cytosol] → 6-phospho-D-glucono-1,5-lactone [chloroplast] + H+ [chloroplast] + NADPH [chloroplast] | several | - | A0A2K3DHV5 | -
6-phosphogluconolactonase | 6-phospho-D-glucono-1,5-lactone + H2O → 6-Phospho-D-gluconate + H+ | chloroplast | 3.1.1.31 | A0A2K3E6Y0 or A0A2K3DH97 | -
6-phosphogluconate dehydrogenase (No1) | 6-Phospho-D-gluconate [chloroplast] + NADP+ [chloroplast] + 3.8052e-06 prot_A8J5F7 [cytosol] → CO2 [chloroplast] + NADPH [chloroplast] + D-Ribulose 5-phosphate [chloroplast] | several | - | A8J5F7 | -
D-Ribulose-5-Phosphate 3-Epimerase (No1) | D-Ribulose 5-phosphate [chloroplast] + 3.9124e-08 prot_A8IKW6 [cytosol] → D-Xylulose 5-phosphate [chloroplast] | several | - | A8IKW6 | -
transketolase 1 (No1) | alpha-D-Ribose 5-phosphate [chloroplast] + D-Xylulose 5-phosphate [chloroplast] + 2.6042e-06 prot_A8IAN1 [cytosol] → D-glyceraldehyde 3-phosphate [chloroplast] + Sedoheptulose 7-phosphate [chloroplast] | several | - | A8IAN1 | -
transaldolase (arm) | D-glyceraldehyde 3-phosphate + Sedoheptulose 7-phosphate → pmet_TAh | chloroplast | - | A0A2K3E6V1 or A8HQP0 or A8IUU3 | -
transaldolase (No1) | pmet_TAh [chloroplast] + 1.213e-05 prot_A0A2K3E6V1 [cytosol] → D-Erythrose 4-phosphate [chloroplast] + beta-D-Fructose 6-phosphate [chloroplast] | several | - | A0A2K3E6V1 | -
transketolase 2 (No1) | D-Erythrose 4-phosphate [chloroplast] + D-Xylulose 5-phosphate [chloroplast] + 2.6042e-06 prot_A8IAN1 [cytosol] → beta-D-Fructose 6-phosphate [chloroplast] + D-glyceraldehyde 3-phosphate [chloroplast] | several | - | A8IAN1 | -
transaldolase (reversible) (arm) | D-Erythrose 4-phosphate + beta-D-Fructose 6-phosphate → pmet_TAh_REV | chloroplast | - | A0A2K3E6V1 or A8HQP0 or A8IUU3 | -
transaldolase (reversible) (No1) | 1.213e-05 prot_A0A2K3E6V1 [cytosol] + pmet_TAh_REV [chloroplast] → D-glyceraldehyde 3-phosphate [chloroplast] + Sedoheptulose 7-phosphate [chloroplast] | several | - | A0A2K3E6V1 | -
transketolase 1 (reversible) (No1) | D-glyceraldehyde 3-phosphate [chloroplast] + Sedoheptulose 7-phosphate [chloroplast] + 2.6042e-06 prot_A8IAN1 [cytosol] → alpha-D-Ribose 5-phosphate [chloroplast] + D-Xylulose 5-phosphate [chloroplast] | several | - | A8IAN1 | -
Ribose-phosphate diphosphokinase, chloroplast | ATP + alpha-D-Ribose 5-phosphate → AMP + H+ + 5-Phospho-alpha-D-ribose 1-diphosphate | chloroplast | 2.7.6.1 | A0A2K3DHX3 or A0A2K3DD97 | -
Ribose-phosphate diphosphokinase, chloroplast (reversible) | AMP + H+ + 5-Phospho-alpha-D-ribose 1-diphosphate → ATP + alpha-D-Ribose 5-phosphate | chloroplast | 2.7.6.1 | A0A2K3DHX3 or A0A2K3DD97 | -
ribose-5-phosphate isomerase (No1) | alpha-D-Ribose 5-phosphate [chloroplast] + 8.0749e-08 prot_A8IRQ1 [cytosol] → D-Ribulose 5-phosphate [chloroplast] | several | - | A8IRQ1 | -
ribose-5-phosphate isomerase (reversible) (No1) | D-Ribulose 5-phosphate [chloroplast] + 0.00013889 prot_A8IRQ1 [cytosol] → alpha-D-Ribose 5-phosphate [chloroplast] | several | - | A8IRQ1 | -
Phosphopentosemutase (reversible) (No1) | alpha-D-Ribose 5-phosphate [chloroplast] + 6.9793e-07 prot_A8J8Z1 [cytosol] → alpha-D-Ribose 1-phosphate [chloroplast] | several | - | A8J8Z1 | -
Phosphopentosemutase (No1) | alpha-D-Ribose 1-phosphate [chloroplast] + 6.9793e-07 prot_A8J8Z1 [cytosol] → alpha-D-Ribose 5-phosphate [chloroplast] | several | - | A8J8Z1 | -
D-Ribulose-5-Phosphate 3-Epimerase (reversible) (No1) | D-Xylulose 5-phosphate [chloroplast] + 2.1368e-07 prot_A8IKW6 [cytosol] → D-Ribulose 5-phosphate [chloroplast] | several | - | A8IKW6 | -
transketolase 2 (reversible) (No1) | beta-D-Fructose 6-phosphate [chloroplast] + D-glyceraldehyde 3-phosphate [chloroplast] + 2.6042e-06 prot_A8IAN1 [cytosol] → D-Erythrose 4-phosphate [chloroplast] + D-Xylulose 5-phosphate [chloroplast] | several | - | A8IAN1 | -
transaldolase (reversible) (No2) | 1.213e-05 prot_A8HQP0 [cytosol] + pmet_TAh_REV [chloroplast] → D-glyceraldehyde 3-phosphate [chloroplast] + Sedoheptulose 7-phosphate [chloroplast] | several | - | A8HQP0 | -
transaldolase (reversible) (No3) | 1.213e-05 prot_A8IUU3 [cytosol] + pmet_TAh_REV [chloroplast] → D-glyceraldehyde 3-phosphate [chloroplast] + Sedoheptulose 7-phosphate [chloroplast] | several | - | A8IUU3 | -
transaldolase (No2) | pmet_TAh [chloroplast] + 1.213e-05 prot_A8HQP0 [cytosol] → D-Erythrose 4-phosphate [chloroplast] + beta-D-Fructose 6-phosphate [chloroplast] | several | - | A8HQP0 | -
transaldolase (No3) | pmet_TAh [chloroplast] + 1.213e-05 prot_A8IUU3 [cytosol] → D-Erythrose 4-phosphate [chloroplast] + beta-D-Fructose 6-phosphate [chloroplast] | several | - | A8IUU3 | -
Gluconokinase (No1) | ATP [chloroplast] + D-Gluconate [chloroplast] + 2.924e-05 prot_A0A2K3DIC7 [cytosol] → 6-Phospho-D-gluconate [chloroplast] + ADP [chloroplast] + H+ [chloroplast] | several | - | A0A2K3DIC7 | -
phosphogluconate dehydrogenase (No1) | 6-Phospho-D-gluconate + NADP+ + 3.8052e-06 prot_A8J5F7 → CO2 + NADPH + D-Ribulose 5-phosphate | cytosol | - | A8J5F7 | -
D-Ribulose-5-Phosphate 3-Epimerase (No1) | D-Ribulose 5-phosphate + 3.9124e-08 prot_A0A2K3E3B4 → D-Xylulose 5-phosphate | cytosol | - | A0A2K3E3B4 | -
D-Ribulose-5-Phosphate 3-Epimerase (reversible) (No1) | D-Xylulose 5-phosphate + 2.1368e-07 prot_A0A2K3E3B4 → D-Ribulose 5-phosphate | cytosol | - | A0A2K3E3B4 | -
Ribokinase (ribose) (No1) | ATP + D-Ribose + 2.572e-05 prot_A0A2K3D9E8 → ADP + H+ + alpha-D-Ribose 5-phosphate | cytosol | - | A0A2K3D9E8 | -
phosphopentomutase (reversible) (arm) | alpha-D-Ribose 5-phosphate → pmet_PPM_REV | cytosol | - | A0A2K3E5M7 or A8J8Z1 | -
phosphopentomutase (reversible) (No1) | 6.9793e-07 prot_A0A2K3E5M7 + pmet_PPM_REV → alpha-D-Ribose 1-phosphate | cytosol | - | A0A2K3E5M7 | -
phosphopentomutase (arm) | alpha-D-Ribose 1-phosphate → pmet_PPM | cytosol | - | A0A2K3E5M7 or A8J8Z1 | -
phosphopentomutase (No1) | 6.9793e-07 prot_A0A2K3E5M7 + pmet_PPM → alpha-D-Ribose 5-phosphate | cytosol | - | A0A2K3E5M7 | -
phosphopentomutase (No2) | 6.9793e-07 prot_A8J8Z1 + pmet_PPM → alpha-D-Ribose 5-phosphate | cytosol | - | A8J8Z1 | -
phosphopentomutase (reversible) (No2) | 6.9793e-07 prot_A8J8Z1 + pmet_PPM_REV → alpha-D-Ribose 1-phosphate | cytosol | - | A8J8Z1 | -

Subsystem: Pentose phosphate pathway